76123.5 (emmamglass/PATHGENN): Folate biosynthesis
Organism: Hoylesella enoeca
13 reactions and 14 genes.
The model file names no subsystems; reactions are grouped by the subsystem or pathway that their identifiers have in BiGG, VMH, KEGG or MetaCyc, so a group may be only a fragment of its pathway.
The model names genes by KEGG entries, such as aho:Ahos_1276. These are probably homologs, not this organism's own genes.

reaction | equation | compartment | EC | gene rule | PMID
Molybdenum Cofactor Biosynthesis Protein 1 | GTP + H2O → 8-amino-2,12,12-trihydroxy-4,4a,5a,6,9,10,11,11a,12,12a-decahydro-[1,3,2]dioxaphosphinino[4',5':5,6]pyrano[3,2-g]pteridine 2-oxide + PPi + H+ | cytosol | 4.1.99.18 | aho:Ahos_1276 or cpe:CPE1790 or rci:RCIX1842 | -
Aminodeoxychorismate Synthase | L-Glutamine + Chorismate ⇌ L-Glutamate + ADC | cytosol | 2.6.1.85 | peo:AS203_04290 | -
7,8-dihydrofolate synthetase | Dihydropteroate + ATP + L-Glutamate → Dihydrofolate + ADP + Phosphate + H+ | cytosol | 6.3.2.12, 6.3.2.17 | peo:AS203_09175 | -
Aminodeoxychorismate Lyase | ADC → Pyruvate + ABEE + H+ | cytosol | 4.1.3.38 | peo:AS203_04295 | -
(2-amino-4-hydroxy-7,8-dihydropteridin-6-yl)methyl-diphosphate:4-aminobenzoate 2-amino-4-hydroxydihydropteridine-6-methenyltransferase | 2-Amino-4-hydroxy-6-hydroxymethyl-7-8-dihydropteridinediphosphate + ABEE → PPi + Dihydropteroate | cytosol | 2.5.1.15 | peo:AS203_10050 | -
2-Amino-4-hydroxy-6-hydroxymethyl-7,8-dihydropteridine:4- | 6-hydroxymethyl dihydropterin + ABEE ⇌ H2O + Dihydropteroate | cytosol | 2.5.1.15 | peo:AS203_10050 | -
Gtp 8,9-Hydrolase | H2O + GTP → Formamidopyrimidine nucleoside triphosphate + H+ | cytosol | 3.5.4.16 | hmr:Hipma_1247 or peo:AS203_01990 or wsu:WS2117 | -
Formamidopyrimidine Nucleoside Triphosphate Amidohydrolase | H2O + Formamidopyrimidine nucleoside triphosphate ⇌ Formate + 2,5-Diaminopyrimidine nucleoside triphosphate + H+ | cytosol | 3.5.4.16 | hmr:Hipma_1247 or peo:AS203_01990 or wsu:WS2117 | -
2,5-Diaminopyrimidine Nucleoside Triphosphate Mutase | 2,5-Diaminopyrimidine nucleoside triphosphate ⇌ 2,5-Diamino-6-(5'-triphosphoryl-3',4'-trihydroxy-2'-oxopentyl)- amino-4-oxopyrimidine | cytosol | 3.5.4.16 | hmr:Hipma_1247 or peo:AS203_01990 or wsu:WS2117 | -
2-Amino-4-Hydroxy-6-(Erythro-1,2,3-Trihydroxypropyl) Dihydropteridine Triphosphate Hydrolase | 2,5-Diamino-6-(5'-triphosphoryl-3',4'-trihydroxy-2'-oxopentyl)- amino-4-oxopyrimidine → H2O + 7,8-Dihydroneopterin 3'-triphosphate | cytosol | 3.5.4.16 | hmr:Hipma_1247 or peo:AS203_01990 or wsu:WS2117 | -
2-Amino-4-Hydroxy-6-(Erythro-1,2,3-Trihydroxypropyl) Dihydropteridine Triphosphate Phosphohydrolase (Alkaline Optimum) | 7,8-Dihydroneopterin 3'-triphosphate + 3 H2O → Dihydroneopterin + 3 Phosphate + 2 H+ | cytosol | 3.1.3.1 | llm:llmg_1854 | -
Dihydroneopterin Aldolase | Dihydroneopterin ⇌ Glycolaldehyde + 6-hydroxymethyl dihydropterin | cytosol | 4.1.2.25 | peo:AS203_06500 | -
2-amino-4-hydroxy-6-hydroxymethyldihydropteridine diphosphokinase | ATP + 6-hydroxymethyl dihydropterin ⇌ AMP + 2 H+ + 2-Amino-4-hydroxy-6-hydroxymethyl-7-8-dihydropteridinediphosphate | cytosol | 2.7.6.3 | peo:AS203_09270 or peo:AS203_08665 | -

Genes: aho:Ahos_1276, cpe:CPE1790, rci:RCIX1842, peo:AS203_04295, llm:llmg_1854, peo:AS203_09175, peo:AS203_10050, peo:AS203_04290, hmr:Hipma_1247, peo:AS203_01990, wsu:WS2117, peo:AS203_09270, peo:AS203_08665, peo:AS203_06500